One subsystem of Lactobacillus salivarius strain CCuG47826 (Tjmoutinho/Lactobacillus), a genome-scale metabolic model of Ligilactobacillus salivarius: 3 reactions and 5 genes.
The model file names no subsystems; reactions are grouped by the subsystem or pathway that their identifiers have in BiGG, VMH, KEGG or MetaCyc, so a group may be only a fragment of its pathway.

- ATP + Acetate <-> ADP + Acetylphosphate in the cytosol. ATP:acetate phosphotransferase (EC 2.7.2.1, 2.7.2.15), encoded by 1624__SBML_DOT<SBML_DOT__peg_._386 or 1624__SBML_DOT<SBML_DOT__peg_._684.
- Phosphate + Acetyl-CoA <-> CoA + Acetylphosphate in the cytosol. acetyl-CoA:phosphate acetyltransferase (EC 2.3.1.8), encoded by 1624__SBML_DOT<SBML_DOT__peg_._424.
- L-Arginine + Taurine <-> Ornithine + Taurocyamine in the cytosol. L-arginine:taurine amidinotransferase (EC 2.1.4.1), encoded by 1624__SBML_DOT<SBML_DOT__peg_._1219 or 1624__SBML_DOT<SBML_DOT__peg_._1281.

Genes: 1624__SBML_DOT<SBML_DOT__peg_._386, 1624__SBML_DOT<SBML_DOT__peg_._684, 1624__SBML_DOT<SBML_DOT__peg_._1219, 1624__SBML_DOT<SBML_DOT__peg_._1281, 1624__SBML_DOT<SBML_DOT__peg_._424

Subsystem: Taurine and hypotaurine metabolism